AGORA2 Escherichia coli H494: Folate metabolism
Organism: Escherichia coli H494
29 reactions and 34 genes.

reaction | equation | compartment | EC | gene rule | PMID
4-amino-4-deoxychorismate synthase | chorismate + L-glutamine => 4-amino-4-deoxychorismate + L-glutamate | cytosol | 2.6.1.85 | 656405.3.3721_21.peg or 656405.3.830_22.peg | -
4-aminobenzoate synthase | 4-amino-4-deoxychorismate => 4-Aminobenzoate + proton + Pyruvate | cytosol | 4.1.3.38 | 656405.3.2228.peg | -
dihydropteroate synthase | 2-Amino-4-hydroxy-6-hydroxymethyl-7,8-dihydropteridine + 4-Aminobenzoate => Dihydropteroate + Water | cytosol | 2.5.1.15 | (ESQG_RS08705 or WP_000764731.1) or WP_000445231.1 | -
dihydrofolate synthase | ATP + Dihydropteroate + L-glutamate => ADP + 7,8-Dihydrofolate + proton + hydrogenphosphate | cytosol | 6.3.2.12 | 656405.3.310_11_19.peg | -
dihydrofolate reductase | 7,8-Dihydrofolate + Nicotinamide adenine dinucleotide phosphate <=> Folate + Nicotinamide adenine dinucleotide phosphate - reduced | cytosol | 1.5.1.3 | ESQG_RS04100 or (ESQG_RS02910 or ESQG_RS17340 or WP_000624375.1) | -
Dihydrofolate Reductase | 7,8-Dihydrofolate + proton + Nicotinamide adenine dinucleotide phosphate - reduced <=> Nicotinamide adenine dinucleotide phosphate + 5,6,7,8-Tetrahydrofolate | cytosol | 1.5.1.3 | 656405.3.1366_12.peg | -
5-Formyltetrahydrofolate:L-glutamate N-formiminotransferase | 5-formyltetrahydrofolate(2-) + L-glutamate <=> proton + N-Formyl-L-glutamate + 5,6,7,8-Tetrahydrofolate | cytosol | - | ESQG_RS06495 or WP_000004432.1 | -
TetrahydrofolateL-glutamate gamma-ligase (ADP-forming) | ATP + L-glutamate + 5,6,7,8-Tetrahydrofolate => ADP + proton + hydrogenphosphate + Tetrahydrofolyl-[Glu](2) | cytosol | 6.3.2.17 | 656405.3.310_11_19.peg | -
Glutamate formiminotransferase (EC 2.1.2.5) @ Glutamate formyltransferase | 5-Formiminotetrahydrofolate + L-glutamate <=> N-Formimidoyl-L-glutamate + proton + 5,6,7,8-Tetrahydrofolate | cytosol | 2.1.2.5 | ESQG_RS06495 or WP_000004432.1 | -
Glycine Cleavage System | Glycine + Nicotinamide adenine dinucleotide + 5,6,7,8-Tetrahydrofolate => Carbon dioxide + 5,10-Methylenetetrahydrofolate + Nicotinamide adenine dinucleotide - reduced + Ammonium | cytosol | 2.1.2.10 | ESQG_RS23370 or WP_000173474.1 or WP_001028614.1 | -
methylenetetrahydrofolate reductase NADPH2 | 5-Methyltetrahydrofolate + Nicotinamide adenine dinucleotide phosphate <=> 2 proton + 5,10-Methylenetetrahydrofolate + Nicotinamide adenine dinucleotide phosphate - reduced | cytosol | 1.5.1.20 | ESQG_RS00390 or WP_000007523.1 | -
Methylenetetrahydrofolate Dehydrogenase (NADP) | 5,10-Methylenetetrahydrofolate + Nicotinamide adenine dinucleotide phosphate <=> 5,10-Methenyltetrahydrofolate + Nicotinamide adenine dinucleotide phosphate - reduced | cytosol | 1.5.1.5 | ESQG_RS07330 and ESQG_RS07330 | -
aminomethyltransferase | 5-formyltetrahydrofolate(2-) + proton <=> Water + 5,10-Methenyltetrahydrofolate | cytosol | - | ESQG_RS23370 or WP_000173474.1 or WP_001028614.1 | -
Methenyltetrahydrofolate Cyclohydrolase | Water + 5,10-Methenyltetrahydrofolate <=> 10-Formyltetrahydrofolate + proton | cytosol | 3.5.4.9 | ESQG_RS07330 and ESQG_RS07330 | -
Folylpolyglutamate Synthetase (10Fthf) | 10-Formyltetrahydrofolate + ATP + 4 L-glutamate => 10-formyltetrahydrofolate-[Glu](5) + ADP + 3 Water + proton + hydrogenphosphate | cytosol | 6.3.2.17 | ESQG_RS22380 and ESQG_RS22380 | -
formyltetrahydrofolate deformylase | 10-Formyltetrahydrofolate + Water => Formate + proton + 5,6,7,8-Tetrahydrofolate | cytosol | 3.5.1.10 | WP_000555844.1 or ESQG_RS13875 | -
rxn03005 | N2-Formyl-N1-(5-phospho-D-ribosyl)glycinamide + 2 proton + 5,6,7,8-Tetrahydrofolate <=> N1-(5-Phospho-D-ribosyl)glycinamide + Water + 5,10-Methenyltetrahydrofolate | cytosol | - | ESQG_RS23370 or WP_001028614.1 or WP_000173474.1 | -
dihydropteroate synthase | 2-Amino-4-hydroxy-6-hydroxymethyl-7,8-dihydropteridine diphosphate + 4-Aminobenzoate => Dihydropteroate + Diphosphate | cytosol | 2.5.1.15 | 656405.3.3198.peg | -
alkaline phosphatase (Dihydroneopterin) | 7,8-dihydroneopterin 3-triphosphate(4-) + 3 Water => Dihydroneopterin + 2 proton + 3 hydrogenphosphate | cytosol | 3.1.3.1 | WP_001367728.1 or ESQG_RS08040 | -
dihydroneopterin aldolase | Dihydroneopterin => 2-Amino-4-hydroxy-6-hydroxymethyl-7,8-dihydropteridine + glycolaldehyde | cytosol | 4.1.2.25 | 656405.3.3069_7.peg | -
2-amino-4-hydroxy-6-hydroxymethyldihydropteridine diphosphokinase | 2-Amino-4-hydroxy-6-hydroxymethyl-7,8-dihydropteridine + ATP => 2-Amino-4-hydroxy-6-hydroxymethyl-7,8-dihydropteridine diphosphate + AMP + proton | cytosol | 2.7.6.3 | 656405.3.1270.peg | -
Meso-diaminopimelate D-dehydrogenase | meso-2,6-Diaminoheptanedioate + Water + Nicotinamide adenine dinucleotide phosphate <=> proton + L-2-Amino-6-oxopimelate + Nicotinamide adenine dinucleotide phosphate - reduced + Ammonium | cytosol | 1.4.1.16 | 656405.3.2827.peg | -
Dihydroneopterin triphosphate pyrophosphatase | 7,8-dihydroneopterin 3-triphosphate(4-) + Water => Dihydroneopterin monophosphate + proton + Diphosphate | cytosol | 3.6.1.- | - | -
Dihydroneopterin monophosphate dephosphorylase | Dihydroneopterin monophosphate + Water => Dihydroneopterin + hydrogenphosphate | cytosol | 3.6.1.- | - | -
5-Formethyltetrahydrofolate Cyclo-Ligase | 5-formyltetrahydrofolate(2-) + ATP => ADP + 5,10-Methenyltetrahydrofolate + hydrogenphosphate | cytosol | 6.3.3.2 | WP_001298273.1 or ESQG_RS10135 | -
GTP 7, 8-8, 9-Dihydrolase | GTP + Water => Formamidopyrimidine nucleoside triphosphate | cytosol | 3.5.4.16 | ESQG_RS21640 or (WP_001065694.1 or ESQG_RS03555) | -
Formamidopyrimidine Nucleoside Triphosphate 7, 8-8, 9-Dihydrolase | Formamidopyrimidine nucleoside triphosphate + Water => 2,5-Diaminopyrimidine nucleoside triphosphate + Formate + proton | cytosol | 3.5.4.16 | ESQG_RS21640 or (ESQG_RS03555 or WP_001065694.1) | -
GTP 7, 8-8, 9-Dihydrolase | 2,5-Diaminopyrimidine nucleoside triphosphate => 2,5-Diamino-6-(5-triphosphoryl-3,4-trihydroxy-2-oxopentyl)- amino-4-oxopyrimidine | cytosol | 3.5.4.16 | ESQG_RS21640 or (ESQG_RS03555 or WP_001065694.1) | -
2-Amino-4-Hydroxy-6- (Erythro-1, 2, 3-Trihydroxypropyl) Dihydropteridine Triphosphate 7, 8-8, 9-Dihydrolase | 7,8-dihydroneopterin 3-triphosphate(4-) + Water => 2,5-Diamino-6-(5-triphosphoryl-3,4-trihydroxy-2-oxopentyl)- amino-4-oxopyrimidine | cytosol | 3.5.4.16 | ESQG_RS21640 or (WP_001065694.1 or ESQG_RS03555) | -